Anaplerotic Reactions in an organism or community that the file does not name
Subsystem of EColiCore2 (ECC2) (SystemsBioinformatics/ecmtool), a genome-scale metabolic model of an organism or community that the file does not name. It holds 6 reactions.
The model file names no subsystems; reactions are grouped by the subsystem or pathway that their identifiers have in BiGG, VMH, KEGG or MetaCyc, so a group may be only a fragment of its pathway.

- Isocitrate => Glyoxylate + Succinate in the cytosol. Isocitrate lyase (EC 4.1.3.1), no gene assigned.
- Acetyl-CoA + Glyoxylate + H2O => CoenzymeA + H+ + L-Malate in the cytosol. Malate synthase (EC 2.3.3.9), no gene assigned.
- L-Malate + Nicotinamideadeninedinucleotide => CO2 + Nicotinamideadeninedinucleotide-reduced + Pyruvate in the cytosol. Malic enzyme (NAD) (EC 1.1.1.38, 1.1.1.39), no gene assigned.
- L-Malate + Nicotinamideadeninedinucleotidephosphate => CO2 + Nicotinamideadeninedinucleotidephosphate-reduced + Pyruvate in the cytosol. Malic enzyme (NADP) (EC 1.1.1.40), no gene assigned.
- CO2 + H2O + Phosphoenolpyruvate => H+ + Oxaloacetate + Phosphate in the cytosol. Phosphoenolpyruvate carboxylase (EC 4.1.1.31), no gene assigned.
- ATP + Oxaloacetate => ADP + CO2 + Phosphoenolpyruvate in the cytosol. Phosphoenolpyruvate carboxykinase (EC 4.1.1.49), no gene assigned.